Cardiolipin Biosynthesis CL(i-13:0/i-24:0/i-12:0/i-19:0) (SMP0060622, PW061572)

Organism: Homo sapiens
Category: Disease

Summary
Cardiolipin (CL) is an important component of the inner mitochondrial membrane where it constitutes about 20% of the total lipid composition. It is essential for the optimal function of numerous enzymes that are involved in mitochondrial energy metabolism. (Wikipedia) Cardiolipin biosynthesis occurs mainly in the mitochondria, but there also exists an alternative synthesis route for CDP-diacylglycerol that takes place in the endoplasmic reticulum. This second route may supplement this pathway. All membrane-localized enzymes are coloured dark green in the image. First, dihydroxyacetone phosphate (or glycerone phosphate) from glycolysis is used by the cytosolic enzyme glycerol-3-phosphate dehydrogenase [NAD(+)] to synthesize sn-glycerol 3-phosphate. Second, the mitochondrial outer membrane enzyme glycerol-3-phosphate acyltransferase esterifies an acyl-group to the sn-1 position of sn-glycerol 3-phosphate to form 1-acyl-sn-glycerol 3-phosphate (lysophosphatidic acid or LPA). Third, the enzyme 1-acyl-sn-glycerol-3-phosphate acyltransferase converts LPA into phosphatidic acid (PA or 1,2-diacyl-sn-glycerol 3-phosphate) by esterifying an acyl-group to the sn-2 position of the glycerol backbone. PA is then transferred to the inner mitochondrial membrane to continue cardiolipin synthesis. Fourth, magnesium-dependent phosphatidate cytidylyltransferase catalyzes the conversion of PA into CDP-diacylglycerol. Fifth, CDP-diacylglycerol--glycerol-3-phosphate 3-phosphatidyltransferase synthesizes phosphatidylglycerophosphate (PGP). Sixth, phosphatidylglycerophosphatase and protein-tyrosine phosphatase dephosphorylates PGP to form phosphatidylglycerol (PG). Last, cardiolipin synthase catalyzes the synthesis of cardiolipin by transferring a phosphatidyl group from a second CDP-diacylglycerol to PG. It requires a divalent metal cation cofactor. Newly synthesized cardiolipins undergo remodeling, a process carried out by the enzyme tafazzin. A mutated tafazzin gene disrupts this post-synthetic remodeling and causes Barth syndrome (BTHS), an X-linked human disease (PMID: 16973164). BTHS patients seem to lack acyl specificity and consequently, many potential cardiolipin species can exist (PMID: 16226238).

Reactions
1. NADH + Dihydroxyacetone phosphate + Hydrogen Ion => NAD + Glycerol 3-phosphate; enzyme: Glycerol-3-phosphate dehydrogenase [NAD(+)], cytoplasmic (GPD1)
2. Isotridecanoyl-CoA + Glycerol 3-phosphate => Coenzyme A + LPA(i-13:0/0:0); enzyme: Glycerol-3-phosphate acyltransferase 1, mitochondrial (GPAM)
3. Isotetracosanoyl-CoA + LPA(i-13:0/0:0) => Coenzyme A + PA(i-13:0/i-24:0); enzyme: 1-acyl-sn-glycerol-3-phosphate acyltransferase epsilon (AGPAT5)
4. Cytidine triphosphate + PA(i-13:0/i-24:0) => CDP-DG(i-13:0/i-24:0) + Pyrophosphate; enzyme: Phosphatidate cytidylyltransferase 2 (CDS2); EC 2.7.7.41
5. CDP-DG(i-13:0/i-24:0) + Glycerol 3-phosphate => Cytidine monophosphate + PGP(i-13:0/i-24:0); enzyme: CDP-diacylglycerol--glycerol-3-phosphate 3-phosphatidyltransferase, mitochondrial (PGS1); EC 2.7.8.5
6. Water + PGP(i-13:0/i-24:0) => PG(i-13:0/i-24:0) + Phosphate; enzyme: Phosphatidylglycerophosphatase and protein-tyrosine phosphatase 1 (PTPMT1)
7. CDP-DG(i-12:0/i-19:0) + PG(i-13:0/i-24:0) => Cytidine monophosphate + CL(i-13:0/i-24:0/i-12:0/i-19:0); enzyme: Cardiolipin synthase (CRLS1)

Linked pathways
Glycolysis via Dihydroxyacetone phosphate

Proteins
Phosphatidate cytidylyltransferase 2 (CDS2, O95674); Cardiolipin synthase (CRLS1, Q9UJA2); CDP-diacylglycerol--glycerol-3-phosphate 3-phosphatidyltransferase, mitochondrial (PGS1, Q32NB8); Glycerol-3-phosphate acyltransferase 1, mitochondrial (GPAM, Q9HCL2); Glycerol-3-phosphate dehydrogenase [NAD(+)], cytoplasmic (GPD1, P21695); Phosphatidylglycerophosphatase and protein-tyrosine phosphatase 1 (PTPMT1, Q8WUK0); 1-acyl-sn-glycerol-3-phosphate acyltransferase epsilon (AGPAT5, Q9NUQ2)

Metabolites
CDP-DG(i-12:0/i-19:0); CDP-DG(i-13:0/i-24:0); CL(i-13:0/i-24:0/i-12:0/i-19:0); Coenzyme A; Cytidine monophosphate; Cytidine triphosphate; Dihydroxyacetone phosphate; Glycerol 3-phosphate; Hydrogen Ion; Isotetracosanoyl-CoA; Isotridecanoyl-CoA; LPA(i-13:0/0:0); NAD; NADH; PA(i-13:0/i-24:0); PG(i-13:0/i-24:0); PGP(i-13:0/i-24:0); Phosphate; Pyrophosphate; Water

References
PMID 16678169, PMID 21173190, PMID 22409430, PMID 18238778, PMID 16460752, PMID 24549054, PMID 7772607, PMID 14702039, PMID 17974005